SRR9274918.asm1 (Gibbons-Lab/2021_microbiome_course_data): Transport (part 1 of 2)
Organism: an organism or community that the file does not name
168 reactions and 109 genes.
The model file names no subsystems; reactions are grouped by the subsystem or pathway that their identifiers have in BiGG, VMH, KEGG or MetaCyc, so a group may be only a fragment of its pathway.

reaction | equation | compartment | EC | gene rule | PMID
2 Phosphoglycolate transport inout via proton symport | 2-Phosphoglycolate [extracellular space] + H+ [extracellular space] <=> 2-Phosphoglycolate [cytosol] + H+ [cytosol] | several | - | - | -
3 methylbutanoic acid transport H symport | 3 methylbutanoic acid [cytosol] + H+ [cytosol] <=> 3 methylbutanoic acid [extracellular space] + H+ [extracellular space] | several | - | - | -
MNXR68734 | 4-Hydroxy-benzyl alcohol [extracellular space] <=> 4-Hydroxy-benzyl alcohol [cytosol] | several | - | - | -
Trans-4-Hydroxy-L-proline transport (transport mechanism unknown - evidence from biolog data) | Trans 4 Hydroxy L proline [extracellular space] <=> Trans 4 Hydroxy L proline [cytosol] | several | - | - | -
Acetoacetate transport (transport mechanism unknown - evidence from biolog data) | Acetoacetate [extracellular space] <=> Acetoacetate [cytosol] | several | - | - | -
N-Acetyl-D-glucosamine transport via PEP:Pyr PTS | N-Acetyl-D-glucosamine [extracellular space] + Phosphoenolpyruvate [cytosol] => N-Acetyl-D-glucosamine 6-phosphate [cytosol] + Pyruvate [cytosol] | several | - | k141_80_2 or k141_8_30 or (k141_80_2 and k141_8_30) | -
Galactose transport via PTS | D-Galactose [extracellular space] + Phosphoenolpyruvate [cytosol] <=> D-Galactose 6-phosphate [cytosol] + Pyruvate [cytosol] | several | - | k141_80_2 | -
L-alanine transport via ABC system | L-Alanine [extracellular space] + ATP [cytosol] + H2O [cytosol] => ADP [cytosol] + L-Alanine [cytosol] + H+ [cytosol] + Phosphate [cytosol] | several | - | k141_102_41 or k141_25_33 or k141_44_50 or k141_52_2 or (k141_77_15 and k141_77_16 and k141_77_17 and k141_77_18) | -
ARBT6Pt | Arbutin 6-phosphate [extracellular space] <=> Arbutin 6-phosphate [cytosol] | several | - | - | -
Arbutin transport via PEPPyr PTS | Arbutin [extracellular space] + Phosphoenolpyruvate [cytosol] => Arbutin 6-phosphate [cytosol] + Pyruvate [cytosol] | several | - | k141_80_2 or (k141_80_2 and k141_8_30) | -
L-arabinose transport via ABC system | L-Arabinose [extracellular space] + ATP [cytosol] + H2O [cytosol] => ADP [cytosol] + L-Arabinose [cytosol] + H+ [cytosol] + Phosphate [cytosol] | several | 3.6.3.17 | k141_97_28 or (k141_102_52 and k141_44_17 and k141_53_3) | -
L-arabinose transport via proton symport | L-Arabinose [extracellular space] + H+ [extracellular space] => L-Arabinose [cytosol] + H+ [cytosol] | several | - | k141_44_17 or k141_8_29 | -
L-ascorbate transport via PEP:Pyr PTS | L-Ascorbate [extracellular space] + Phosphoenolpyruvate [cytosol] => L-ascorbate-6-phosphate [cytosol] + Pyruvate [cytosol] | several | - | k141_80_2 | -
Arsenite transport via diffusion (extracellular to cytoplasm) | Arsenite [cytosol] <=> Arsenite [extracellular space] | several | - | - | -
L-aspartate transport via ABC system | L-Aspartate [extracellular space] + ATP [cytosol] + H2O [cytosol] => ADP [cytosol] + L-Aspartate [cytosol] + H+ [cytosol] + Phosphate [cytosol] | several | 3.6.3.21 | k141_102_41 or k141_25_33 or k141_44_50 or k141_52_2 or (k141_25_33 and k141_52_2) | -
Beta Alanine transport in via proton symport | Beta-Alanine [extracellular space] + H+ [extracellular space] => Beta-Alanine [cytosol] + H+ [cytosol] | several | - | k141_16_10 | -
Biotin ABC transporter | ATP [cytosol] + Biotin [extracellular space] + H2O [cytosol] => ADP [cytosol] + Biotin [cytosol] + H+ [cytosol] + Phosphate [cytosol] | several | - | k141_15_3 and k141_92_6 | -
Benzaldehyde transport | Benzaldehyde [cytosol] <=> Benzaldehyde [extracellular space] | several | - | - | -
Calcium efflux  via ABC system | ATP [cytosol] + Calcium [cytosol] + H2O [cytosol] => ADP [cytosol] + Calcium [extracellular space] + H+ [cytosol] + Phosphate [cytosol] | several | 3.6.3.8 | k141_6_31 | -
Cadmium transport out via ABC system | ATP [cytosol] + Cadmium [cytosol] + H2O [cytosol] => ADP [cytosol] + Cadmium [extracellular space] + H+ [cytosol] + Phosphate [cytosol] | several | 3.6.3.3, 3.6.3.46 | k141_35_63 | -
Cellobiose transport via ATP transporter | ATP [cytosol] + Cellobiose [extracellular space] + H2O [cytosol] => ADP [cytosol] + Cellobiose [cytosol] + H+ [cytosol] + Phosphate [cytosol] | several | - | k141_57_55 and k141_91_5 and k141_94_19 | -
Choline transport via ABC system | ATP [cytosol] + Choline [extracellular space] + H2O [cytosol] => ADP [cytosol] + Choline [cytosol] + H+ [cytosol] + Phosphate [cytosol] | several | - | k141_111_39 and k141_44_9 and k141_51_7 | -
MNXR1163 | ATP [cytosol] + Chsterol c [extracellular space] + H2O [cytosol] => ADP [cytosol] + Chsterol c [cytosol] + H+ [cytosol] + Phosphate [cytosol] | several | - | - | -
COAt | CoA [extracellular space] <=> CoA [cytosol] | several | - | - | -
Cytosine transport in via proton symport | Cytosine [extracellular space] + H+ [extracellular space] => Cytosine [cytosol] + H+ [cytosol] | several | - | k141_98_5 or k141_98_7 | -
L-cysteine transport via ABC system | ATP [cytosol] + L-Cysteine [extracellular space] + H2O [cytosol] => ADP [cytosol] + L-Cysteine [cytosol] + H+ [cytosol] + Phosphate [cytosol] | several | 3.6.3.21 | k141_102_41 or k141_25_33 or k141_44_50 or k141_52_2 or (k141_25_33 and k141_25_35) | -
D-alanine transport via proton symport | D-Alanine [extracellular space] + H+ [extracellular space] => D-Alanine [cytosol] + H+ [cytosol] | several | - | k141_44_48 or k141_44_52 | -
Dextrin transport in via proton symport | Dextrin [extracellular space] + H+ [extracellular space] => Dextrin [cytosol] + H+ [cytosol] | several | - | - | -
Dipeptide transport via ABC system  ala asp | Ala L asp L [extracellular space] + ATP [cytosol] + H2O [cytosol] => ADP [cytosol] + Ala L asp L [cytosol] + H+ [cytosol] + Phosphate [cytosol] | several | - | k141_57_15 and k141_57_52 and k141_57_53 | -
Dipeptide transport via ABC system  gly glu | ATP [cytosol] + Gly glu L [extracellular space] + H2O [cytosol] => ADP [cytosol] + Gly glu L [cytosol] + H+ [cytosol] + Phosphate [cytosol] | several | - | k141_57_15 and k141_57_52 and k141_57_53 | -
Dipeptide transport via ABC system  met ala | ATP [cytosol] + H2O [cytosol] + Met L ala L C8H16N2O3S [extracellular space] => ADP [cytosol] + H+ [cytosol] + Met L ala L C8H16N2O3S [cytosol] + Phosphate [cytosol] | several | - | k141_57_15 and k141_57_52 and k141_57_53 | -
Dipeptide transport via ABC system  gly asp | ATP [cytosol] + Gly asp L [extracellular space] + H2O [cytosol] => ADP [cytosol] + Gly asp L [cytosol] + H+ [cytosol] + Phosphate [cytosol] | several | - | k141_57_15 and k141_57_52 and k141_57_53 | -
Dipeptide transport via ABC system  gly pro L | ATP [cytosol] + Gly pro L C7H12N2O3 [extracellular space] + H2O [cytosol] => ADP [cytosol] + Gly pro L C7H12N2O3 [cytosol] + H+ [cytosol] + Phosphate [cytosol] | several | - | k141_57_15 and k141_57_52 and k141_57_53 | -
Dipeptide transport via ABC system  cgly | ATP [cytosol] + Cys Gly [extracellular space] + H2O [cytosol] => ADP [cytosol] + Cys Gly [cytosol] + H+ [cytosol] + Phosphate [cytosol] | several | - | k141_57_15 and k141_57_52 and k141_57_53 | -
Dipeptide transport via ABC system  ala glu | Ala L glu L [extracellular space] + ATP [cytosol] + H2O [cytosol] => ADP [cytosol] + Ala L glu L [cytosol] + H+ [cytosol] + Phosphate [cytosol] | several | - | k141_57_15 and k141_57_52 and k141_57_53 | -
Dipeptide transport via ABC system  gly asn | ATP [cytosol] + Gly asn L [extracellular space] + H2O [cytosol] => ADP [cytosol] + Gly asn L [cytosol] + H+ [cytosol] + Phosphate [cytosol] | several | - | k141_57_15 and k141_57_52 and k141_57_53 | -
5-Deoxy-D-ribose transport by diffusion | 5'-deoxyribose [cytosol] => 5'-deoxyribose [extracellular space] | several | - | - | -
D-serine transport via proton symport | H+ [extracellular space] + D-Serine [extracellular space] => H+ [cytosol] + D-Serine [cytosol] | several | - | k141_44_48 or k141_44_52 | -
1-deoxy-d-xyluose transport | 1-deoxy-D-xylulose [extracellular space] <=> 1-deoxy-D-xylulose [periplasm] | several | - | - | -
Iron (II) transport via ABC system | ATP [cytosol] + Fe2+ [extracellular space] + H2O [cytosol] => ADP [cytosol] + Fe2+ [cytosol] + H+ [cytosol] + Phosphate [cytosol] | several | - | k141_16_34 or k141_18_19 or k141_94_8 | -
Iron (III) transport via ABC system | ATP [cytosol] + Iron (Fe3+) [extracellular space] + H2O [cytosol] => ADP [cytosol] + Iron (Fe3+) [cytosol] + H+ [cytosol] + Phosphate [cytosol] | several | 3.6.3.30 | k141_16_34 or k141_18_19 or k141_18_60 or k141_91_1 or k141_93_29 or k141_98_67 | -
Ferric iron uptake, plasma membrane | Iron (Fe3+) [extracellular space] <=> Iron (Fe3+) [cytosol] | several | - | k141_5_12 | -
Iron  III  dicitrate transport via ABC system | ATP [cytosol] + 2 Citrate [extracellular space] + Iron (Fe3+) [extracellular space] + H2O [cytosol] => ADP [cytosol] + 2 Citrate [cytosol] + Iron (Fe3+) [cytosol] + H+ [cytosol] + Phosphate [cytosol] | several | - | k141_18_19 or k141_25_23 | -
D-fructose transport via PEP:Pyr PTS | D-Fructose [extracellular space] + Phosphoenolpyruvate [cytosol] => D-Fructose 1-phosphate [cytosol] + Pyruvate [cytosol] | several | - | k141_80_2 | -
D-fructose transport in via proton symport (periplasm) | D-Fructose [periplasm] + H+ [periplasm] => D-Fructose [cytosol] + H+ [cytosol] | several | - | k141_8_29 | -
Galactomannan transport via ABC system | ATP [cytosol] + Galactomannan(n=4 repeat units mannose, alpha-1,4 man) [extracellular space] + H2O [cytosol] => ADP [cytosol] + Galactomannan(n=4 repeat units mannose, alpha-1,4 man) [cytosol] + H+ [cytosol] + Phosphate [cytosol] | several | - | k141_102_58 and k141_57_54 and k141_57_55 | -
Galactomannan transport via ABC system | ATP [cytosol] + Galactomannan(n=6 repeat units mannose, alpha-1,4 man) [extracellular space] + H2O [cytosol] => ADP [cytosol] + Galactomannan(n=6 repeat units mannose, alpha-1,4 man) [cytosol] + H+ [cytosol] + Phosphate [cytosol] | several | - | k141_102_58 and k141_57_54 and k141_57_55 | -
Galactitol transport via PEP:Pyr PTS | Galactitol [extracellular space] + Phosphoenolpyruvate [cytosol] => Galactitol 1-phosphate [cytosol] + Pyruvate [cytosol] | several | - | k141_80_2 | -
D-galactose transport via ABC system | ATP [cytosol] + D-Galactose [extracellular space] + H2O [cytosol] => ADP [cytosol] + D-Galactose [cytosol] + H+ [cytosol] + Phosphate [cytosol] | several | 3.6.3.17 | k141_52_14 or k141_54_4 | -
D galactose transport in via proton symport | D-Galactose [extracellular space] + H+ [extracellular space] => D-Galactose [cytosol] + H+ [cytosol] | several | - | k141_111_2 or k141_8_29 | -
D-glucosamine transport via PEP:Pyr PTS | D-Glucosamine [extracellular space] + Phosphoenolpyruvate [cytosol] => D-Glucosamine 6-phosphate [cytosol] + Pyruvate [cytosol] | several | - | k141_80_2 or k141_8_30 | -
D-glucose transport via ABC system | ATP [cytosol] + D-Glucose [extracellular space] + H2O [cytosol] => ADP [cytosol] + D-Glucose [cytosol] + H+ [cytosol] + Phosphate [cytosol] | several | 3.6.3.17 | k141_54_4 or (k141_109_20 and k141_44_16) or (k141_109_20 and k141_35_15 and k141_6_24) or (k141_53_2 and k141_53_3 and k141_6_24 and k141_97_28) | -
D-glucose transport via PEP:Pyr PTS | D-Glucose [extracellular space] + Phosphoenolpyruvate [cytosol] => D-Glucose 6-phosphate [cytosol] + Pyruvate [cytosol] | several | - | k141_80_2 or k141_8_30 or (k141_80_2 and k141_8_30) | -
L-glutamine transport via ABC system | ATP [cytosol] + L-Glutamine [extracellular space] + H2O [cytosol] => ADP [cytosol] + L-Glutamine [cytosol] + H+ [cytosol] + Phosphate [cytosol] | several | 3.6.3.21 | k141_102_41 or k141_25_33 or k141_44_50 or k141_45_37 or k141_52_2 or (k141_102_40 and k141_52_2) or (k141_102_41 and k141_25_34) or (k141_45_37 and k141_52_3) or (k141_25_33 and k141_25_34 and k141_25_35 and k141_25_36) or (k141_25_33 and k141_52_2 and k141_52_3 and k141_52_4) | -
Glucan transport via ATP transporter | ATP [cytosol] + Beta-1,3/1,4-glucan (Barley, n=6, Glc beta1->3,4 Glc) [extracellular space] + H2O [cytosol] => ADP [cytosol] + Beta-1,3/1,4-glucan (Barley, n=6, Glc beta1->3,4 Glc) [cytosol] + H+ [cytosol] + Phosphate [cytosol] | several | - | - | -
Glucan transport via ATP transporter | ATP [cytosol] + Beta-1,3/1,4-glucan (Barley, n=4, Glc beta1->3,4 Glc) [extracellular space] + H2O [cytosol] => ADP [cytosol] + Beta-1,3/1,4-glucan (Barley, n=4, Glc beta1->3,4 Glc) [cytosol] + H+ [cytosol] + Phosphate [cytosol] | several | - | - | -
L-glutamate transport via ABC system | ATP [cytosol] + L-Glutamate [extracellular space] + H2O [cytosol] => ADP [cytosol] + L-Glutamate [cytosol] + H+ [cytosol] + Phosphate [cytosol] | several | 3.6.3.21 | k141_102_41 or k141_25_33 or k141_44_50 or k141_52_2 or (k141_102_40 and k141_52_2) or (k141_25_33 and k141_52_2) | -
Glycine betaine transport via ABC system | ATP [cytosol] + Glycine betaine [extracellular space] + H2O [cytosol] => ADP [cytosol] + Glycine betaine [cytosol] + H+ [cytosol] + Phosphate [cytosol] | several | - | k141_63_14 or k141_87_16 or (k141_111_39 and k141_44_9 and k141_51_7) | -
Sn-Glycerol 3-phosphate transport via ABC system | ATP [cytosol] + Glycerol 3-phosphate [extracellular space] + H2O [cytosol] => ADP [cytosol] + Glycerol 3-phosphate [cytosol] + H+ [cytosol] + Phosphate [cytosol] | several | 3.6.3.20 | (k141_109_19 and k141_26_9 and k141_44_16) or (k141_35_14 and k141_44_16 and k141_6_24) | -
Glycine transport via ABC system | ATP [cytosol] + Glycine [periplasm] + H2O [cytosol] => ADP [cytosol] + Glycine [cytosol] + H+ [cytosol] + Phosphate [cytosol] | several | - | (k141_25_34 and k141_52_2 and k141_52_4) or (k141_77_15 and k141_77_16 and k141_77_17 and k141_77_18) | -
Glutathione transport | ATP [cytosol] + Reduced glutathione [extracellular space] + H2O [cytosol] => ADP [cytosol] + Reduced glutathione [cytosol] + H+ [cytosol] + Phosphate [cytosol] | several | - | k141_57_15 or (k141_25_33 and k141_25_35) or (k141_25_33 and k141_52_2) or (k141_57_15 and k141_57_53) or (k141_57_15 and k141_57_54) or (k141_102_56 and k141_102_57 and k141_57_55) or (k141_57_15 and k141_57_53 and k141_57_54) | -
H2s transport (diffusion) | Hydrogen sulfide [cytosol] <=> Hydrogen sulfide [extracellular space] | several | - | none (spontaneous) | -
Hydrogen transport | Hydrogen [cytosol] <=> Hydrogen [extracellular space] | several | - | - | -
Hexanesulfonate transport via ABC system | ATP [cytosol] + H2O [cytosol] + Hexanesulfonate [extracellular space] => ADP [cytosol] + H+ [cytosol] + Hexanesulfonate [cytosol] + Phosphate [cytosol] | several | - | k141_98_18 | -
THIA Transport | 3-[(3aS,4S,5R,7aS)-5-hydroxy-7a-methyl-1-oxo-octahydro-1H-indene-4-carboxylate [extracellular space] <=> 3-[(3aS,4S,5R,7aS)-5-hydroxy-7a-methyl-1-oxo-octahydro-1H-indene-4-carboxylate [cytosol] | several | - | - | -
L-histidine transport via ABC system | ATP [cytosol] + H2O [cytosol] + L-Histidine [extracellular space] => ADP [cytosol] + H+ [cytosol] + L-Histidine [cytosol] + Phosphate [cytosol] | several | 3.6.3.21 | k141_102_41 or k141_25_33 or k141_44_50 or k141_52_2 | -
L histidine reversible transport via proton symport | H+ [extracellular space] + L-Histidine [extracellular space] => H+ [cytosol] + L-Histidine [cytosol] | several | - | k141_16_10 | -
Hydroxymethl pyrimidine phosphate ABC transport | 4-Amino-5-hydroxymethyl-2-methylpyrimidine [extracellular space] + ATP [cytosol] + H2O [cytosol] => 4-Amino-5-hydroxymethyl-2-methylpyrimidine [cytosol] + ADP [cytosol] + H+ [cytosol] + Phosphate [cytosol] | several | - | k141_41_17 | -
Indoleacetaldehyde transport  extracellular | Indole 3 acetaldehyde [cytosol] <=> Indole 3 acetaldehyde [extracellular space] | several | - | - | -
L-isoleucine transport via ABC system | ATP [cytosol] + H2O [cytosol] + L-Isoleucine [extracellular space] => ADP [cytosol] + H+ [cytosol] + L-Isoleucine [cytosol] + Phosphate [cytosol] | several | - | k141_102_41 or k141_25_33 or k141_44_50 or k141_52_2 or (k141_77_15 and k141_77_16 and k141_77_17 and k141_77_18) | -
L isoleucine reversible transport via proton symport | H+ [extracellular space] + L-Isoleucine [extracellular space] => H+ [cytosol] + L-Isoleucine [cytosol] | several | - | k141_69_65 or k141_93_21 or (k141_93_20 and k141_93_21) | -
Myo-Inositol transport (transport mechanism unknown - evidence from biolog data) | Myo-Inositol [extracellular space] <=> Myo-Inositol [cytosol] | several | - | - | -
Inositol transport in via ABC transport | ATP [cytosol] + H2O [cytosol] + Myo-Inositol [extracellular space] => ADP [cytosol] + H+ [cytosol] + Myo-Inositol [cytosol] + Phosphate [cytosol] | several | - | k141_6_24 | -
Inositol transport in via proton symport | H+ [extracellular space] + Myo-Inositol [extracellular space] => H+ [cytosol] + Myo-Inositol [cytosol] | several | - | k141_57_45 or k141_8_29 | -
Lactose transport via ABC system (import) | ATP [cytosol] + H2O [cytosol] + Lactose [extracellular space] => ADP [cytosol] + H+ [cytosol] + Lactose [cytosol] + Phosphate [cytosol] | several | - | (k141_102_47 and k141_26_9) or (k141_109_20 and k141_44_16) | -
Cysteate transport via ABC system | L-Cysteate [extracellular space] + ATP [cytosol] + H2O [cytosol] => L-Cysteate [cytosol] + ADP [cytosol] + H+ [cytosol] + Phosphate [cytosol] | several | - | k141_98_18 | -
L-leucine transport via ABC system | ATP [cytosol] + H2O [cytosol] + L-Leucine [extracellular space] => ADP [cytosol] + H+ [cytosol] + L-Leucine [cytosol] + Phosphate [cytosol] | several | - | k141_102_41 or k141_25_33 or k141_44_50 or k141_52_2 or (k141_77_15 and k141_77_16 and k141_77_17 and k141_77_18) | -
L-leucine transport in via sodium symport | L-Leucine [periplasm] + Sodium [periplasm] <=> L-Leucine [cytosol] + Sodium [cytosol] | several | - | k141_69_65 | -
L leucine reversible transport via proton symport | H+ [extracellular space] + L-Leucine [extracellular space] => H+ [cytosol] + L-Leucine [cytosol] | several | - | k141_17_8 or k141_69_65 or k141_93_21 or (k141_93_20 and k141_93_21) | -
Lipoate transport via proton symport | H+ [extracellular space] + Lipoate [extracellular space] => H+ [cytosol] + Lipoate [cytosol] | several | - | k141_97_69 | -
Laminoribiose transport via ABC-transporter | ATP [cytosol] + H2O [cytosol] + Laminaribiose [extracellular space] => ADP [cytosol] + H+ [cytosol] + Laminaribiose [cytosol] + Phosphate [cytosol] | several | - | k141_54_4 | -
MALTHPabc | ATP [cytosol] + H2O [cytosol] + Maltoheptaose [extracellular space] => ADP [cytosol] + H+ [cytosol] + Maltoheptaose [cytosol] + Phosphate [cytosol] | several | - | k141_109_20 and k141_35_15 and k141_6_24 | -
Maltohexaose transport via ABC system | ATP [cytosol] + H2O [cytosol] + Maltohexaose [extracellular space] => ADP [cytosol] + H+ [cytosol] + Maltohexaose [cytosol] + Phosphate [cytosol] | several | - | k141_102_52 and k141_44_16 and k141_44_17 and k141_6_24 | -
Maltotriose transport via ABC system | ATP [cytosol] + H2O [cytosol] + Maltotriose [extracellular space] => ADP [cytosol] + H+ [cytosol] + Maltotriose [cytosol] + Phosphate [cytosol] | several | 3.6.3 | k141_44_16 or k141_54_4 or (k141_102_52 and k141_44_16 and k141_44_17 and k141_6_24) | -
Maltose transport via ABC system | ATP [cytosol] + H2O [cytosol] + Maltose [extracellular space] => ADP [cytosol] + H+ [cytosol] + Maltose [cytosol] + Phosphate [cytosol] | several | 3.6.3.19 | k141_44_16 or k141_54_4 or k141_6_24 or (k141_109_20 and k141_44_16) or (k141_44_16 and k141_44_17) or (k141_44_16 and k141_53_2) or (k141_102_52 and k141_44_16 and k141_44_17) or (k141_109_20 and k141_35_15 and k141_6_24) or (k141_35_13 and k141_35_14 and k141_35_15) or (k141_53_2 and k141_53_3 and k141_6_24 and k141_97_28) | -